One subsystem of Lactobacillus delbrueckii strain Lacto_22L (Tjmoutinho/Lactobacillus), a genome-scale metabolic model of Lactobacillus delbrueckii: 6 reactions and 1 gene.
The model file names no subsystems; reactions are grouped by the subsystem or pathway that their identifiers have in BiGG, VMH, KEGG or MetaCyc, so a group may be only a fragment of its pathway.

reaction | equation | compartment | EC | gene rule | PMID
Hexanoyl-CoA:acetyl-CoA C-acyltransferase | Acetyl-CoA + Hexanoyl-CoA <=> CoA + 3-Oxooctanoyl-CoA | cytosol | 2.3.1.16 | 1584_._14_._peg_._1644 | -
Octanoyl-CoA:acetyl-CoA C-acyltransferase | Acetyl-CoA + Octanoyl-CoA <=> CoA + 3-Oxodecanoyl-CoA | cytosol | 2.3.1.16 | 1584_._14_._peg_._1644 | -
myristoyl-CoA:acetylCoA C-myristoyltransferase | Acetyl-CoA + Myristoyl-CoA <=> CoA + 3-Oxopalmitoyl-CoA | cytosol | 2.3.1.155, 2.3.1.16 | 1584_._14_._peg_._1644 | -
Decanoyl-CoA:acetyl-CoA C-acyltransferase | Acetyl-CoA + Decanoyl-CoA <=> CoA + 3-Oxododecanoyl-CoA | cytosol | 2.3.1.16 | 1584_._14_._peg_._1644 | -
butanoyl-CoA:acetyl-CoA C-butanoyltransferase | Acetyl-CoA + Butyryl-CoA <=> CoA + 3-Oxohexanoyl-CoA | cytosol | 2.3.1.16, 2.3.1.9 | 1584_._14_._peg_._1644 or 1584_._14_._peg_._1644 | -
Lauroyl-CoA:acetyl-CoA C-acyltransferase | Acetyl-CoA + Lauroyl-CoA <=> CoA + 3-Oxotetradecanoyl-CoA | cytosol | 2.3.1.16 | 1584_._14_._peg_._1644 | -

Subsystem: Fatty acid elongation